Valine, leucine and isoleucine degradation in Metamycoplasma hominis ATCC 23114
Subsystem of KBase model GCF_000085865.1, a genome-scale metabolic model of Metamycoplasma hominis ATCC 23114. It holds 7 reactions.
The model file names no subsystems; reactions are grouped by the subsystem or pathway that their identifiers have in BiGG, VMH, KEGG or MetaCyc, so a group may be only a fragment of its pathway.

1. L-Valine:NAD+ oxidoreductase(deaminating) (rxn01045_c0), EC 1.4.1.-, 1.4.1.23, 1.4.1.9
   NADH + NH3 + H+ + 3-Methyl-2-oxobutanoate -> H2O + NAD + L-Valine  (cytosol)

2. L-leucine:NAD+ oxidoreductase(deaminating) (rxn00804_c0), EC 1.4.1.9
   NADH + NH3 + H+ + 4MOP -> H2O + NAD + L-Leucine  (cytosol)

3. (S)-3-Hydroxy-3-methylglutaryl-CoA hydro-lyase (trans-3-methylglutaconyl-CoA-forming) (rxn01504_c0), EC 4.2.1.18
   HMG-CoA -> H2O + 3-Methylglutaconyl-CoA  (cytosol)

4. 3-Methylcrotonoyl-CoA:carbon-dioxide ligase (ADP-forming) (rxn02889_c0), EC 6.4.1.4
   ADP + Phosphate + H+ + 3-Methylglutaconyl-CoA -> ATP + H2CO3 + Dimethylacryloyl-CoA  (cytosol)

5. acetyl-CoA:propanoyl-CoA 2-C-acetyltransferase (rxn00676_c0), EC 2.3.1.16, 2.3.1.9
   Acetyl-CoA + Propionyl-CoA -> CoA + 2-Methylacetoacetyl-CoA  (cytosol)

6. (2S,3S)-3-hydroxy-2-methylbutanoyl-CoA:NAD+ oxidoreductase (rxn02933_c0), EC 1.1.1.178, 1.1.1.35
   NADH + H+ + 2-Methylacetoacetyl-CoA -> NAD + 2-methyl-3-hydroxy-butyryl-CoA  (cytosol)

7. (2S,3S)-3-Hydroxy-2-methylbutanoyl-CoA hydro-liase (rxn02934_c0), EC 4.2.1.17
   2-methyl-3-hydroxy-butyryl-CoA -> H2O + Tiglyl-CoA  (cytosol)